# Pantothenate and CoA biosynthesis - Helicobacter pylori HPAG1
KEGG pathway hpa00770
Organism: Helicobacter pylori HPAG1 (Prokaryotes > Bacteria > Campylobacterota > Helicobacter)
Derived from the reference map by orthology, which does not show that the pathway is active here.
Class: Metabolism > Metabolism of cofactors and vitamins

Coenzyme A biosynthesis, pantothenate => CoA (module M00120, complete in this genome):
1. Pantothenate => D-4'-Phosphopantothenate. ATP + Pantothenate <=> ADP + D-4'-Phosphopantothenate (R03018, EC 2.7.1.33). Catalysed by type III pantothenate kinase: HPAG1_0845.
2. D-4'-Phosphopantothenate => (R)-4'-Phosphopantothenoyl-L-cysteine. CTP + D-4'-Phosphopantothenate + L-Cysteine <=> CMP + Diphosphate + (R)-4'-Phosphopantothenoyl-L-cysteine (R04231, EC 6.3.2.5). Catalysed by phosphopantothenoylcysteine decarboxylase / phosphopantothenate---cysteine ligase: HPAG1_0826.
3. (R)-4'-Phosphopantothenoyl-L-cysteine => Pantetheine 4'-phosphate. (R)-4'-Phosphopantothenoyl-L-cysteine <=> Pantetheine 4'-phosphate + CO2 (R03269, EC 4.1.1.36). Catalysed by phosphopantothenoylcysteine decarboxylase / phosphopantothenate---cysteine ligase: HPAG1_0826.
4. Pantetheine 4'-phosphate <=> Dephospho-CoA. ATP + Pantetheine 4'-phosphate <=> Diphosphate + Dephospho-CoA (R03035, EC 2.7.7.3). Catalysed by pantetheine-phosphate adenylyltransferase: HPAG1_1438.
5. Dephospho-CoA => CoA. ATP + Dephospho-CoA <=> ADP + CoA (R00130, EC 2.7.1.24). Catalysed by dephospho-CoA kinase: HPAG1_0817.

Pantothenate biosynthesis, valine/L-aspartate => pantothenate (module M00119, partly present):
1. L-Valine <=> 3-Methyl-2-oxobutanoic acid. L-Valine + 2-Oxoglutarate <=> 3-Methyl-2-oxobutanoic acid + L-Glutamate (R01214, EC 2.6.1.42). Catalysed by branched-chain amino acid aminotransferase: HPAG1_1447.
2. 3-Methyl-2-oxobutanoic acid => 2-Dehydropantoate. 5,10-Methylenetetrahydrofolate + 3-Methyl-2-oxobutanoic acid + H2O <=> Tetrahydrofolate + 2-Dehydropantoate (R01226, EC 2.1.2.11). Catalysed by 3-methyl-2-oxobutanoate hydroxymethyltransferase: HPAG1_0389.
3. 2-Dehydropantoate <=> (R)-Pantoate. Reaction R02472. No gene is listed for this step.
4. New starting compound: L-Aspartate => beta-Alanine. L-Aspartate <=> beta-Alanine + CO2 (R00489, EC 4.1.1.11). Catalysed by aspartate 1-decarboxylase: HPAG1_0032.
5. (R)-Pantoate + beta-Alanine => Pantothenate. ATP + (R)-Pantoate + beta-Alanine <=> AMP + Diphosphate + Pantothenate (R02473, EC 6.3.2.1). Catalysed by pantoate--beta-alanine ligase: HPAG1_0006.

Further reactions:
CoA + Apo-[acyl-carrier protein] => Acyl-carrier protein + Adenosine 3',5'-bisphosphate. CoA + Apo-[acyl-carrier protein] <=> Adenosine 3',5'-bisphosphate + Acyl-carrier protein (R01625, EC 2.7.8.7). Catalysed by holo-[acyl-carrier protein] synthase: HPAG1_0793.
(S)-2-Acetolactate => (R)-2,3-Dihydroxy-3-methylbutanoate. (R)-2,3-Dihydroxy-3-methylbutanoate + NADP+ <=> (S)-2-Acetolactate + NADPH + H+ (R04439, EC 1.1.1.86). Catalysed by ketol-acid reductoisomerase: HPAG1_0334.
Pantetheine => Pantetheine 4'-phosphate. ATP + Pantetheine <=> ADP + Pantetheine 4'-phosphate (R02971, EC 2.7.1.33). Catalysed by type III pantothenate kinase: HPAG1_0845.
N-((R)-Pantothenoyl)-L-cysteine => (R)-4'-Phosphopantothenoyl-L-cysteine. ATP + N-((R)-Pantothenoyl)-L-cysteine <=> ADP + (R)-4'-Phosphopantothenoyl-L-cysteine (R04391, EC 2.7.1.33). Catalysed by type III pantothenate kinase: HPAG1_0845.

Modules complete in this genome:
Coenzyme A biosynthesis, pantothenate => CoA (M00120)
